Lipopolysaccharide biosynthesis in Salmonella enterica subsp enterica serovar Enteritidis str 18569
Subsystem of AGORA2 Salmonella enterica subsp enterica serovar Enteritidis str 18569, a genome-scale metabolic model of Salmonella enterica subsp enterica serovar Enteritidis str 18569, version 2.01. It holds 30 reactions and 33 genes.

reaction | equation | compartment | EC | gene rule | PMID
3-deoxy-D-manno-octulosonic-acid 8-phosphate synthease, reversible | D-Arabinose 5-phosphate + H2O + Phosphoenolpyruvate <-> 3-Deoxy-D-manno-octulosonate 8-phosphate + phosphate | cytosol | 2.5.1.55 | SEE18569_RS12450 | -
3-deoxy-manno-octulosonate-8-phosphatase | H2O + 3-Deoxy-D-manno-octulosonate 8-phosphate -> 3-Deoxy-D-manno-2-octulosonate + phosphate | cytosol | 3.1.3.45 | WP_000030032.1 or SEE18569_RS02605 | -
3-deoxy-manno-octulosonate cytidylyltransferase | CTP + 3-Deoxy-D-manno-2-octulosonate -> CMP-3-deoxy-D-manno-octulosonate + Diphosphate | cytosol | 2.7.7.38 | (WP_000011577.1 or SEE18569_RS14375) or (SEE18569_RS17840 or WP_000922422.1) | -
3-deoxy-D-manno-octulosonic acid transferase | CMP-3-deoxy-D-manno-octulosonate + KDO-lipid IV(A) <-> CMP + H+ + KDO(2)-lipid IV(A) | cytosol | 2.4.99.13 | - | -
Endotoxin Synthesis (lauroyl transferase) | Dodecanoyl-ACP (n-C12:0ACP) + KDO(2)-lipid IV(A) -> acyl carrier protein + KDO(2)-lipid IV(A) with laurate | cytosol | 2.3.1.- | SEE18569_RS06590 or SEE18569_RS13210 or SEE18569_RS09155 or WP_000163977.1 | -
Endotoxin Synthesis (myristoyl transferase) | KDO(2)-lipid IV(A) with laurate + Myristoyl-ACP (n-C14:0ACP) -> acyl carrier protein + KDO(2)-lipid (A) | cytosol | 2.3.1.- | WP_000448401.1 | -
heptosyltransferase I (LPS core synthesis) | ADP-L-glycero-D-manno-heptose + KDO(2)-lipid (A) -> ADP + H+ + heptosyl-kdo2-lipidA | cytosol | 2.4.1.- | SEE18569_RS00600 | -
heptosyltransferase II (LPS core synthesis) | ADP-L-glycero-D-manno-heptose + heptosyl-kdo2-lipidA -> ADP + H+ + heptosyl-heptosyl-kdo2-lipidA | cytosol | 2.4.1.- | SEE18569_RS00605 | -
LPS heptose kinase I (LPS core synthesis) | ATP + heptosyl-heptosyl-kdo2-lipidA -> ADP + H+ + phospho-heptosyl-heptosyl-kdo2-lipidA | cytosol | 2.7.1.166 | SEE18569_RS00555 | -
heptosyltransferase III (LPS core synthesis) | ADP-L-glycero-D-manno-heptose + phospho-heptosyl-heptosyl-kdo2-lipidA -> ADP + H+ + heptosyl-phospho-heptosyl-heptosyl-kdo2-lipidA | cytosol | 2.4.1.- | SEE18569_RS00545 | -
LPS heptose kinase II (LPS core synthesis) | ATP + heptosyl-phospho-heptosyl-heptosyl-kdo2-lipidA -> ADP + H+ + phospho-heptosyl-phospho-heptosyl-heptosyl-kdo2-lipidA | cytosol | 2.7.1.167 | SEE18569_RS00580 | -
3-deoxy-D-manno-octulosonic acid transferase III (LPS core biosynthesis) | CMP-3-deoxy-D-manno-octulosonate + phospho-heptosyl-phospho-heptosyl-heptosyl-kdo2-lipidA -> CMP + H+ + kdo-phospho-heptosyl-phospho-heptosyl-heptosyl-kdo2-lipidA | cytosol | 2.4.99.12 | SEE18569_RS00585 | -
rhamnosyltransferase I (LPS core biosynthesis) | dTDP-L-rhamnose + kdo-phospho-heptosyl-phospho-heptosyl-heptosyl-kdo2-lipidA -> dTDP + H+ + inner core oligosaccharide lipid A (E coli) | cytosol | 2.4.1.- | - | -
glucosyltransferase I (LPS core synthesis) | inner core oligosaccharide lipid A (E coli) + UDPglucose -> glucosyl-inner core oligosaccharide lipid A + H+ + UDP | cytosol | 2.4.1.- | SEE18569_RS00550 | -
galactosyltransferase I (LPS core synthesis) | glucosyl-inner core oligosaccharide lipid A + UDPglucose -> galactosyl-glucosyl-inner core oligosaccharide lipid A + H+ + UDP | cytosol | 2.4.1.- | SEE18569_RS00565 | -
glucosyltransferase II (LPS core synthesis) | galactosyl-glucosyl-inner core oligosaccharide lipid A + UDPglucose -> glucosyl-galactosyl-glucosyl-inner core oligosaccharide lipid A + H+ + UDP | cytosol | 2.4.1.- | - | -
glucosyltransferase III (LPS core synthesis) | glucosyl-galactosyl-glucosyl-inner core oligosaccharide lipid A + UDPglucose -> glucosyl-glucosyl-galactosyl-glucosyl-inner core oligosaccharide lipid A + H+ + UDP | cytosol | 2.4.1.- | - | -
heptosyltransferase IV (LPS core synthesis) | ADP-L-glycero-D-manno-heptose + glucosyl-glucosyl-galactosyl-glucosyl-inner core oligosaccharide lipid A -> ADP + core oligosaccharide lipid A + H+ | cytosol | 2.4.1.56 | SEE18569_RS00590 | -
3-deoxy-D-manno-octulosonic acid transferase | CMP-3-deoxy-D-manno-octulosonate + 2,3,23-Tetrakis(beta-hydroxymyristoyl)-D-glucosaminyl-1,6-beta-D-glucosamine 1,4-bisphosphate -> CMP + H+ + KDO-lipid IV(A) | cytosol | 2.4.99.12 | - | -
sedoheptulose 7-phosphate isomerase (reversible) | Sedoheptulose 7-phosphate <-> D-Glycero-D-manno-heptose 7-phosphate | cytosol | 5.3.1.- | - | -
D-glycero-D-manno-heptose 7-phosphate kinase | ATP + D-Glycero-D-manno-heptose 7-phosphate -> ADP + D-Glycero-D-manno-heptose 1,7-bisphosphate + H+ | cytosol | 2.7.1.167, 2.7.7.70 | - | -
D-glycero-D-manno-heptose 1,7-bisphosphate phosphatase | D-Glycero-D-manno-heptose 1,7-bisphosphate + H2O -> D-Glycero-D-manno-heptose 1-phosphate + phosphate | cytosol | 3.1.3.82, 3.1.3.83 | SEE18569_RS17710 | -
D-glycero-D-manno-hepose 1-phosphate adenyltransferase | ATP + D-Glycero-D-manno-heptose 1-phosphate + H+ -> ADP-D-glycero-D-manno-heptose + Diphosphate | cytosol | 2.7.1.167, 2.7.7.70 | - | -
ADP-D-glycero-D-manno-heptose epimerase | ADP-D-glycero-D-manno-heptose -> ADP-L-glycero-D-manno-heptose | cytosol | 5.1.3.20 | SEE18569_RS00610 or WP_000525764.1 | -
dTDP-4-dehydrorhamnose reductase, reversible | dTDP-4-dehydro-6-deoxy-L-mannose(2-) + H+ + NADPH <-> dTDP-L-rhamnose + NADP+ | cytosol | 1.1.1.133 | SEE18569_RS08095 or SEE18569_RS08095 | -
UDP-3-O-acetylglucosamine deacetylase | H2O + UDP-3-O-(3-hydroxytetradecanoyl)-N-acetylglucosamine -> Acetate + UDP-3-O-(3-hydroxytetradecanoyl)-D-glucosamine | cytosol | 3.5.1.108 | SEE18569_RS18300 or WP_000595487.1 | -
UDP-3-O-(3-hydroxymyristoyl)glucosamine acyltransferase | (R)-3-Hydroxytetradecanoyl-[acyl-carrier protein] + UDP-3-O-(3-hydroxytetradecanoyl)-D-glucosamine -> acyl carrier protein + H+ + UDP-2,3-bis(3-hydroxytetradecanoyl)glucosamine | cytosol | 2.3.1.191 | SEE18569_RS17820 | -
Lipid A disaccaride synthase | 2,3-Bis(3-hydroxytetradecanoyl)-beta-D-glucosaminyl 1-phosphate + UDP-2,3-bis(3-hydroxytetradecanoyl)glucosamine -> H+ + Lipid A Disaccharide + UDP | cytosol | 2.4.1.182 | SEE18569_RS17805 or WP_000741216.1 | -
Tetraacyldisaccharide 4kinase | ATP + Lipid A Disaccharide -> ADP + H+ + 2,3,23-Tetrakis(beta-hydroxymyristoyl)-D-glucosaminyl-1,6-beta-D-glucosamine 1,4-bisphosphate | cytosol | 2.7.1.130 | WP_000561676.1 or SEE18569_RS14390 | -
UDP-sugar hydrolase | H2O + UDP-2,3-bis(3-hydroxytetradecanoyl)glucosamine -> 2 H+ + 2,3-Bis(3-hydroxytetradecanoyl)-beta-D-glucosaminyl 1-phosphate + UMP | cytosol | 3.6.1.45 | SEE18569_RS16360 | -

Genes: SEE18569_RS00610, WP_000525764.1, SEE18569_RS06590, SEE18569_RS13210, SEE18569_RS09155, WP_000163977.1, WP_000448401.1, SEE18569_RS00565, SEE18569_RS00550, SEE18569_RS17710, SEE18569_RS00555, SEE18569_RS00580, SEE18569_RS00600, SEE18569_RS00605, SEE18569_RS00545, SEE18569_RS00590, WP_000011577.1, SEE18569_RS14375, SEE18569_RS17840, WP_000922422.1, WP_000030032.1, SEE18569_RS02605, SEE18569_RS12450, SEE18569_RS17805, WP_000741216.1, SEE18569_RS00585, SEE18569_RS08095, WP_000561676.1, SEE18569_RS14390, SEE18569_RS17820, SEE18569_RS18300, WP_000595487.1, SEE18569_RS16360